Fatty acid biosynthesis in Cryptobacterium curtum DSM 15641
Subsystem of KBase model GCF_000023845.1, a genome-scale metabolic model of Cryptobacterium curtum DSM 15641. It holds 20 reactions and 10 genes.
The model file names no subsystems; reactions are grouped by the subsystem or pathway that their identifiers have in BiGG, VMH, KEGG or MetaCyc, so a group may be only a fragment of its pathway.

1. biotin-carboxyl-carrier-protein:carbon-dioxide ligase (ADP-forming), EC 6.3.4.14
   ATP + H2CO3 + Holo-[carboxylase] <-> ADP + Phosphate + H+ + Carboxybiotin-carboxyl-carrier protein  (cytosol)
   Genes: CCUR_RS03655 and CCUR_RS02595 and CCUR_RS00970 and CCUR_RS00965

2. [Acyl-carrier-protein] acetyltransferase
   CoA + H+ + hexadecanoyl-acp <-> Palmitoyl-CoA + ACP  (cytosol)
   Genes: CCUR_RS05525

3. Malonyl-CoA:[acyl-carrier-protein] S-malonyltransferase, EC 2.3.1.39, 2.3.1.85, 2.3.1.86
   H+ + Malonyl-CoA + ACP <-> CoA + Malonyl-acyl-carrierprotein-  (cytosol)
   Genes: CCUR_RS05525

4. butyryl-[acyl-carrier protein]:malonyl-[acyl-carrier-protein] C-acyltransferase (decarboxylating), EC 2.3.1.179, 2.3.1.180, 2.3.1.41
   Butyryl-ACP + Malonyl-acyl-carrierprotein- -> CO2 + 3-Oxohexanoyl-[acp] + ACP  (cytosol)
   Genes: CCUR_RS05515 and CCUR_RS05545

5. (3R)-3-Hydroxyhexanoyl-[acyl-carrier-protein]:NADP+ oxidoreductase, EC 1.1.1.100, 2.3.1.85, 2.3.1.86
   NADP + D-3-Hydroxyhexanoyl-[acp] <-> NADPH + 3-Oxohexanoyl-[acp]  (cytosol)
   Genes: CCUR_RS05520

6. acetyl-CoA:[acyl-carrier-protein] S-acetyltransferase, EC 2.3.1.179, 2.3.1.180, 2.3.1.38
   Acetyl-CoA + ACP <-> CoA + Acetyl-ACP  (cytosol)
   Genes: CCUR_RS05515 and CCUR_RS05545

7. Acyl-[acyl-carrier-protein]:malonyl-[acyl-carrier-protein] C-acyltransferase (decarboxylating), EC 2.3.1.179, 2.3.1.180, 2.3.1.41
   Malonyl-acyl-carrierprotein- + Acetyl-ACP -> CO2 + Acetoacetyl-ACP + ACP  (cytosol)
   Genes: CCUR_RS05515 and CCUR_RS05545

8. (3R)-3-Hydroxybutanoyl-[acyl-carrier protein]:NADP+ oxidoreductase, EC 1.1.1.100, 2.3.1.85, 2.3.1.86
   NADP + (R)-3-Hydroxybutanoyl-[acyl-carrier protein] <-> NADPH + Acetoacetyl-ACP  (cytosol)
   Genes: CCUR_RS05520

9. hexanoyl-[acyl-carrier protein]:malonyl-[acyl-carrier-protein] C-acyltransferase (decarboxylating), EC 2.3.1.179, 2.3.1.180, 2.3.1.41
   H+ + Hexanoyl-ACP + Malonyl-acyl-carrierprotein- -> CO2 + 3-oxooctanoyl-acp + ACP  (cytosol)
   Genes: CCUR_RS05515 and CCUR_RS05545

10. (3R)-3-Hydroxyoctanoyl-[acyl-carrier-protein]:NADP+ oxidoreductase, EC 1.1.1.100, 2.3.1.85, 2.3.1.86
   NADP + (R)-3-Hydroxyoctanoyl-[acyl-carrier protein] <-> NADPH + H+ + 3-oxooctanoyl-acp  (cytosol)
   Genes: CCUR_RS05520

11. Decanoyl-[acyl-carrier protein]:malonyl-[acyl-carrier-protein] C-acyltransferase (decarboxylating), EC 2.3.1.179, 2.3.1.180, 2.3.1.41
   Decanoyl-ACP + Malonyl-acyl-carrierprotein- -> CO2 + 3-oxododecanoyl-acp + ACP  (cytosol)
   Genes: CCUR_RS05515 and CCUR_RS05545

12. (3R)-3-Hydroxydodecanoyl-[acyl-carrier-protein]:NADP+ oxidoreductase, EC 1.1.1.100, 2.3.1.85, 2.3.1.86
   NADP + D-3-Hydroxydodecanoyl-[acp] <-> NADPH + 3-oxododecanoyl-acp  (cytosol)
   Genes: CCUR_RS05520

13. dodecanoyl-[acyl-carrier-protein]:malonyl-[acyl-carrier-protein] C-acyltransferase (decarboxylating), EC 2.3.1.179, 2.3.1.180, 2.3.1.41
   Dodecanoyl-ACP + Malonyl-acyl-carrierprotein- -> CO2 + 3-oxotetradecanoyl-acp + ACP  (cytosol)
   Genes: CCUR_RS05515 and CCUR_RS05545

14. (3R)-3-Hydroxytetradecanoyl-[acyl-carrier-protein]:NADP+ oxidoreductase, EC 1.1.1.100, 2.3.1.85, 2.3.1.86
   NADP + HMA <-> NADPH + 3-oxotetradecanoyl-acp  (cytosol)
   Genes: CCUR_RS05520

15. Tetradecanoyl-[acyl-carrier protein]:malonyl-[acyl-carrier-protein] C-acyltransferase (decarboxylating), EC 2.3.1.179, 2.3.1.180, 2.3.1.41
   Myristoyl-ACP + Malonyl-acyl-carrierprotein- -> CO2 + 3-oxohexadecanoyl-acp + ACP  (cytosol)
   Genes: CCUR_RS05515 and CCUR_RS05545

16. (3R)-3-Hydroxypalmitoyl-[acyl-carrier-protein]:NADP+ oxidoreductase, EC 1.1.1.100, 2.3.1.85, 2.3.1.86
   NADP + R-3-hydroxypalmitoyl-acyl-carrierprotein- <-> NADPH + 3-oxohexadecanoyl-acp  (cytosol)
   Genes: CCUR_RS05520

17. Octanoyl-[acyl-carrier protein]:malonyl-[acyl-carrier-protein] C-acyltransferase (decarboxylating), EC 2.3.1.179, 2.3.1.180, 2.3.1.41
   Octanoyl-ACP + Malonyl-acyl-carrierprotein- -> CO2 + 3-oxodecanoyl-acp + ACP  (cytosol)
   Genes: CCUR_RS05515 and CCUR_RS05545

18. (3R)-3-Hydroxydecanoyl-[acyl-carrier-protein]:NADP+ oxidoreductase, EC 1.1.1.100, 2.3.1.85, 2.3.1.86
   NADP + (R)-3-Hydroxydecanoyl-[acyl-carrier protein] <-> NADPH + H+ + 3-oxodecanoyl-acp  (cytosol)
   Genes: CCUR_RS05520

19. fatty-acid--CoA ligase (hexadecenoate), peroxisomal
   ATP + CoA + hexadecenoate -> PPi + AMP + Hexadecenoyl-CoA  (cytosol)
   Genes: CCUR_RS04295 and CCUR_RS04480

20. Palmitate:CoA ligase (AMP-forming), EC 6.2.1.3
   ATP + CoA + Palmitate -> PPi + AMP + H+ + Palmitoyl-CoA  (cytosol)
   Genes: CCUR_RS04295 and CCUR_RS04480